urate conversion to allantoin I in Ectocarpus
Subsystem of fwgem Ectocarpus sp6 SP, a genome-scale metabolic model of Ectocarpus. It holds 3 reactions and 2 genes.

1. Urate:oxygen oxidoreductase (URATE-OXIDASE-RXN)
   urate + dioxygen + H2O -> (S)-5-hydroxyisourate + hydrogen peroxide  (cytosol)
   Genes: Ecto_sp6_S_contig16_4529_1

2. 5-Hydroxyisourate amidohydrolase (3.5.2.17-RXN)
   (S)-5-hydroxyisourate + H2O -> (S)-2-oxo-4-hydroxy-4-carboxy-5-ureidoimidazoline + H+  (cytosol)
   Genes: Ecto_sp6_S_contig14_3570_1

3. rxn04456 (RXN-6201)
   H+ + (S)-2-oxo-4-hydroxy-4-carboxy-5-ureidoimidazoline -> (S)-(+)-allantoin + CO2  (cytosol)
   Genes: Ecto_sp6_S_contig14_3570_1